One subsystem of Path2Models BMID000000142169, a genome-scale metabolic model of Corynebacterium ulcerans 0102: 17 reactions and 12 genes.
The model assigns no subsystems; reactions are grouped by the KEGG pathway of their KEGG reaction, so a group may be only a fragment of its pathway. Arrows are two-way because the pipeline did not curate directions.

1. 1-Deoxy-D-xylulose-5-phosphate pyruvate-lyase (carboxylating), EC 2.2.1.7
   H(+) + pyruvate + D-glyceraldehyde 3-phosphate <=> CO(2) + 1-deoxy-D-xylulose 5-phosphate(2-)  (intracellular)
   Genes: CULC0102_1424

2. 1-Deoxy-D-xylulose-5-phosphate isomeroreductase, EC 1.1.1.267
   H(+) + NADPH + 1-deoxy-D-xylulose 5-phosphate(2-) <=> 2-C-methyl-D-erythritol 4-phosphate(2-) + NADP(+)  (intracellular)
   Genes: CULC0102_1529

3. CTP: 2-C-Methyl-D-erythritol 4-phosphate cytidylyltransferase, EC 2.7.7.60
   H(+) + diphosphate(3-) + 4-CDP-2-C-methyl-D-erythritol(2-) <=> H(+) + 2-C-methyl-D-erythritol 4-phosphate(2-) + CTP(3-)  (intracellular)
   Genes: CULC0102_1978

4. dimethyallyl diphosphate:NADP+ oxidoreductase, EC 1.17.1.2
   Dimethylallyl diphosphate + H2O + NADP(+) <=> H(+) + NADPH + 1-hydroxy-2-methyl-2-(E)-butenyl 4-diphosphate  (intracellular)
   Genes: CULC0102_0897

5. (E)-4-hydroxy-3-methylbut-2-en-1-yl-diphosphate:oxidized ferredoxin oxidoreductase (hydrating), EC 1.17.7.1
   H(+) + 2-C-methyl-D-erythritol 2,4-cyclic diphosphate(2-) + 2 reduced ferredoxin <=> 2 oxidized ferredoxin + H2O + 1-hydroxy-2-methyl-2-(E)-butenyl 4-diphosphate  (intracellular)
   Genes: CULC0102_1527

6. R08210, EC 1.17.1.2
   Dimethylallyl diphosphate + H2O + NAD(+) <=> H(+) + NADH(2-) + 1-hydroxy-2-methyl-2-(E)-butenyl 4-diphosphate  (intracellular)
   Genes: CULC0102_0897

7. isopentenyl-diphosphate:NAD(P)+ oxidoreductase, EC 1.17.1.2
   H2O + NADP(+) + Isopentenyl diphosphate <=> H(+) + NADPH + 1-hydroxy-2-methyl-2-(E)-butenyl 4-diphosphate  (intracellular)
   Genes: CULC0102_0897

8. isopentenyl-diphosphate:NAD+ oxidoreductase, EC 1.17.1.2
   H2O + NAD(+) + Isopentenyl diphosphate <=> H(+) + NADH(2-) + 1-hydroxy-2-methyl-2-(E)-butenyl 4-diphosphate  (intracellular)
   Genes: CULC0102_0897

9. ATP:4-(Cytidine 5'-diphospho)-2-C-methyl-D-erythritol 2-phosphotransferase, EC 2.7.1.148
   H(+) + 4-CDP-2-C-methyl-D-erythritol 2-phosphate + ADP <=> 4-CDP-2-C-methyl-D-erythritol(2-) + ATP  (intracellular)
   Genes: CULC0102_0836

10. 2-Phospho-4-(cytidine 5'-diphospho)-2-C-methyl-D-erythritol CMP-lyase (cyclizing), EC 4.6.1.12
   4-CDP-2-C-methyl-D-erythritol 2-phosphate <=> 2-C-methyl-D-erythritol 2,4-cyclic diphosphate(2-) + CMP  (intracellular)
   Genes: CULC0102_1977

11. Isopentenyl-diphosphate delta3-delta2-isomerase, EC 5.3.3.2
   Dimethylallyl diphosphate <=> Isopentenyl diphosphate  (intracellular)
   Genes: CULC0102_1758

12. GPPSYN-RXN, EC 2.5.1.1, 2.5.1.10, 2.5.1.29
   Dimethylallyl diphosphate + Isopentenyl diphosphate <=> Geranyl diphosphate + diphosphate(3-)  (intracellular)
   Genes: CULC0102_1644

13. Z-farnesyl diphosphate synthase, EC 2.5.1.68
   3 H(+) + Geranyl diphosphate + Isopentenyl diphosphate <=> diphosphate(3-) + (2Z,6E)-Farnesyl diphosphate  (intracellular)
   Genes: CULC0102_0880

14. Geranyl-diphosphate:isopentenyl-diphosphate geranyltrans-transferase, EC 2.5.1.1, 2.5.1.10, 2.5.1.29
   Geranyl diphosphate + Isopentenyl diphosphate <=> diphosphate(3-) + Farnesyl diphosphate  (intracellular)
   Genes: CULC0102_1644

15. (2E,6E)-farnesyl-diphosphate:isopentenyl-diphosphate cistransferase (adding 8 isopentenyl units), EC 2.5.1.31
   Farnesyl diphosphate + 8 Isopentenyl diphosphate <=> 8 diphosphate(3-) + Undecaprenyl diphosphate  (intracellular)
   Genes: CULC0102_1740

16. trans,trans-Farnesyl-diphosphate:isopentenyl-diphosphate farnesyltranstransferase, EC 2.5.1.29
   Farnesyl diphosphate + Isopentenyl diphosphate <=> diphosphate(3-) + Geranylgeranyl diphosphate  (intracellular)
   Genes: CULC0102_1644

17. (2E,6E)-farnesyl-diphosphate:isopentenyl-diphosphate farnesyltranstransferase (adding 4 isopentenyl units), EC 2.5.1.30
   Farnesyl diphosphate + 4 Isopentenyl diphosphate <=> 4 diphosphate(3-) + all-trans-Heptaprenyl diphosphate  (intracellular)
   Genes: CULC0102_0395

Subsystem: Terpenoid backbone biosynthesis